Purine metabolism in an organism or community that the file does not name
Subsystem of TBhypo9906 (celawson87/reverseEcology), a genome-scale metabolic model of an organism or community that the file does not name. It holds 21 reactions and 14 genes.
The model file names no subsystems; reactions are grouped by the subsystem or pathway that their identifiers have in BiGG, VMH, KEGG or MetaCyc, so a group may be only a fragment of its pathway.

1. Deoxyguanosine:orthophosphate ribosyltransferase (rxn01446_c), EC 2.4.2.1, 2.4.2.4
   Phosphate + H+ + Deoxyguanosine ⇌ Guanine + deoxyribose-1-phosphate  (cytosol)
   Genes: TBhypo9906_CDS_1115

2. GMP:pyrophosphate phosphoribosyltransferase (rxn00915_c), EC 2.4.2.22, 2.4.2.7, 2.4.2.8
   PRPP + Guanine → PPi + GMP  (cytosol)
   Genes: TBhypo9906_CDS_1783

3. guanosine:orthophosphate ribosyltransferase (rxn01548_c), EC 2.4.2.1, 2.4.2.15
   Phosphate + H+ + Guanosine ⇌ Guanine + Ribose 1-phosphate  (cytosol)
   Genes: TBhypo9906_CDS_1115

4. Xanthosine:orthophosphate ribosyltransferase (rxn01649_c), EC 2.4.2.-, 2.4.2.1
   Phosphate + H+ + Xanthosine ⇌ XAN + Ribose 1-phosphate  (cytosol)
   Genes: TBhypo9906_CDS_1115

5. XMP:pyrophosphate phosphoribosyltransferase (rxn01544_c), EC 2.4.2.22, 2.4.2.8
   PRPP + XAN → PPi + XMP  (cytosol)
   Genes: TBhypo9906_CDS_1783

6. Adenosine:orthophosphate ribosyltransferase (rxn01138_c), EC 2.4.2.1
   Phosphate + H+ + Adenosine ⇌ Adenine + Ribose 1-phosphate  (cytosol)
   Genes: TBhypo9906_CDS_1115

7. Deoxyadenosine:orthophosphate ribosyltransferase (rxn01859_c), EC 2.4.2.1
   Phosphate + H+ + Deoxyadenosine ⇌ Adenine + deoxyribose-1-phosphate  (cytosol)
   Genes: TBhypo9906_CDS_1115

8. Deoxyinosine:orthophosphate ribosyltransferase (rxn01985_c), EC 2.4.2.1, 2.4.2.4
   Phosphate + H+ + Deoxyinosine ⇌ HYXN + deoxyribose-1-phosphate  (cytosol)
   Genes: TBhypo9906_CDS_1115

9. inosine:orthophosphate ribosyltransferase (rxn01358_c), EC 2.4.2.1, 2.4.2.15
   Phosphate + H+ + Inosine ⇌ HYXN + Ribose 1-phosphate  (cytosol)
   Genes: TBhypo9906_CDS_1115

10. ATP:sulfate adenylyltransferase (rxn00379_c), EC 2.7.7.4
   ATP + Sulfate + H+ ⇌ PPi + APS  (cytosol)
   Genes: TBhypo9906_CDS_1054 or TBhypo9906_CDS_1053

11. ATP:GTP 3'-pyrophosphotransferase (rxn00303_c), EC 2.7.6.5
   ATP + GTP ⇌ AMP + Guanosine 5'-triphosphate,3'-diphosphate  (cytosol)
   Genes: TBhypo9906_CDS_961

12. IMP 1,2-hydrolase (decyclizing) (rxn00832_c), EC 2.1.2.3, 3.5.4.10
   H2O + IMP ⇌ FAICAR  (cytosol)
   Genes: TBhypo9906_CDS_1717 and TBhypo9906_CDS_1717

13. 10-Formyltetrahydrofolate:5'-phosphoribosyl-5-amino-4- (rxn03137_c), EC 2.1.2.3
   10-Formyltetrahydrofolate + AICAR ⇌ Tetrahydrofolate + FAICAR  (cytosol)
   Genes: TBhypo9906_CDS_1717 and TBhypo9906_CDS_1717

14. 10-Formyltetrahydrofolate:5'-phosphoribosylglycinamide (rxn03004_c), EC 2.1.2.2
   10-Formyltetrahydrofolate + GAR ⇌ H+ + Tetrahydrofolate + N-Formyl-GAR  (cytosol)
   Genes: TBhypo9906_CDS_1716

15. 5'-Phosphoribosylformylglycinamide:L-glutamine amido-ligase (rxn03084_c), EC 6.3.5.3
   H2O + ATP + L-Glutamine + N-Formyl-GAR → ADP + Phosphate + L-Glutamate + H+ + 5'-Phosphoribosylformylglycinamidine  (cytosol)
   Genes: unknown gene and TBhypo9906_CDS_972 and TBhypo9906_CDS_973

16. 1-(5-Phosphoribosyl)-5-amino-4-carboxyimidazole:L-aspartate ligase (rxn03147_c), EC 6.3.2.6
   ATP + L-Aspartate + 5'-Phosphoribosyl-4-carboxy-5-aminoimidazole → ADP + Phosphate + 2 H+ + SAICAR  (cytosol)
   Genes: TBhypo9906_CDS_975

17. 1-(5'-Phosphoribosyl)-5-amino-4-(N-succinocarboxamide)-imidazole (rxn03136_c), EC 4.3.2.2
   SAICAR ⇌ Fumarate + AICAR  (cytosol)
   Genes: TBhypo9906_CDS_976

18. N6-(1,2-Dicarboxyethyl)AMP AMP-lyase (rxn00800_c), EC 4.3.2.2
   Adenylosuccinate ⇌ AMP + Fumarate  (cytosol)
   Genes: TBhypo9906_CDS_976

19. IMP:L-aspartate ligase (GDP-forming) (rxn00838_c), EC 6.3.4.4
   GTP + L-Aspartate + IMP → Phosphate + GDP + 2 H+ + Adenylosuccinate  (cytosol)
   Genes: TBhypo9906_CDS_978

20. ATP pyrophosphate-lyase (cyclizing) (rxn00065_c), EC 4.6.1.1
   ATP → PPi + cAMP  (cytosol)
   Genes: TBhypo9906_CDS_1397

21. 5-Phospho-D-ribosylamine:glycine ligase (ADP-forming) (rxn02895_c), EC 6.3.4.13
   ATP + Glycine + 5-Phosphoribosylamine → ADP + Phosphate + H+ + GAR  (cytosol)
   Genes: TBhypo9906_CDS_977